Path2Models BMID000000142431: Nicotinate and nicotinamide metabolism
Organism: Mycoplasma gallisepticum NC95_13295-2-2P
6 reactions and 3 genes.
The model assigns no subsystems; reactions are grouped by the KEGG pathway of their KEGG reaction, so a group may be only a fragment of its pathway. Arrows are two-way because the pipeline did not curate directions.

1. Nicotinate D-ribonucleoside:orthophosphate ribosyltransferase (MNXR3856_i), EC 2.4.2.1
   H(+) + nicotinate + alpha-D-ribose 1-phosphate(2-) <=> beta-D-ribosylnicotinate + phosphate  (intracellular)
   Genes: HFMG95NCA_4465

2. ATP:nicotinamide-nucleotide adenylyltransferase (MNXR3836_i), EC 2.7.7.1, 2.7.7.18
   H(+) + nicotinate beta-D-ribonucleotide + ATP <=> diphosphate(3-) + deamido-NAD(2-)  (intracellular)
   Genes: HFMG95NCA_3101

3. ATP:nicotinamide-nucleotide adenylyltransferase (MNXR3827_i), EC 2.7.7.1, 2.7.7.18
   H(+) + ATP + beta-nicotinamide D-ribonucleotide <=> diphosphate(3-) + NAD(+)  (intracellular)
   Genes: HFMG95NCA_3101

4. ATP:NAD+ 2'-phosphotransferase (MNXR3759_i), EC 2.7.1.23
   H(+) + NADP(+) + ADP <=> ATP + NAD(+)  (intracellular)
   Genes: HFMG95NCA_4156

5. NADPH:NAD+ oxidoreductase (MNXR3771_i), EC 1.6.1.1, 1.6.1.2
   NADPH + NAD(+) <=> NADH(2-) + NADP(+)  (intracellular)
   Genes: HFMG95NCA_4156

6. N-Ribosylnicotinamide:orthophosphate ribosyltransferase (MNXR4360_i), EC 2.4.2.1
   H(+) + nicotinamide + alpha-D-ribose 1-phosphate(2-) <=> beta-nicotinamide D-riboside + phosphate  (intracellular)
   Genes: HFMG95NCA_4465